2702.422 (emmamglass/bacterialvaginosis_interactions): Sphingolipid metabolism
Organism: Gardnerella vaginalis
6 reactions and 8 genes.
The model file names no subsystems; reactions are grouped by the subsystem or pathway that their identifiers have in BiGG, VMH, KEGG or MetaCyc, so a group may be only a fragment of its pathway.
Gene identifiers with a prefix, such as vir:X953_15095, appear to be sequence matches in KEGG and can belong to other species.

reaction | equation | compartment | EC | gene rule | PMID
Sulfatide sulfohydrolase | Sulfatide + H2O <=> Sulfate + Cerebroside + H+ | cytosol | 3.1.6.1, 3.1.6.8 | vir:X953_15095 | -
Acylneuraminyl hydrolase | 5-acetamido-3,5-dideoxy-D-glycero-beta-D-galacto-non-2-ulopyranosonate + Cerebroside <=> GM4 + H2O | cytosol | 3.2.1.18 | erm:EYR00_12930 or gvh:HMPREF9231_0063 | -
R06099 | LacCer + H2O <=> alpha-D-Galactose + Glucocerebroside | cytosol | 3.2.1.23 | alus:STSP2_02529 or gvh:HMPREF9231_1385 or tit:Thit_0052 or bbp:BBPR_0482 or lrs:PX52LOC_03356 | -
Palmitoyl-CoA:L-serine C-palmitoyltransferase (decarboxylating) | L-Serine + H+ + Palmitoyl-CoA <=> 3-Dehydrosphinganine + CoA + CO2 | cytosol | 2.3.1.50 | - | -
Sphinganine:NADP+ 3-oxidoreductase | NADP + Sphinganine <=> NADPH + H+ + 3-Dehydrosphinganine | cytosol | 1.1.1.102 | - | -
ATP:sphinganine 1-phosphotransferase | Sphinganine + ATP <=> Sphinganine 1-phosphate + ADP + H+ | cytosol | 2.7.1.91 | - | -